246787.0 (lanl/friendlyNets): genome-scale metabolic model of Bacteroides cellulosilyticus
File 246787.0.xml in the GitHub repository lanl/friendlyNets.

The model has 1139 reactions, 1115 metabolites and 895 genes. Metabolites by compartment: cytosol 1055, extracellular space 60.
The model file names no subsystems; reactions are grouped by the subsystem or pathway that their identifiers have in BiGG, VMH, KEGG or MetaCyc, so a group may be only a fragment of its pathway.

Subsystems (reactions, genes):
- Reactions with no subsystem: 269, 266
- Transport: 73, 74
- Purine metabolism: 65, 53
- Exchange and demand reactions: 63, 0
- Pyrimidine metabolism: 59, 36
- Fatty acid biosynthesis: 36, 32
- Porphyrin and chlorophyll metabolism: 34, 22
- Glycine, serine and threonine metabolism: 24, 25
- Alanine, aspartate and glutamate metabolism: 19, 35
- Pentose and glucuronate interconversions: 18, 22
- Phenylalanine, tyrosine and tryptophan biosynthesis: 18, 17
- Lipopolysaccharide biosynthesis: 18, 18
- Arginine and proline metabolism: 17, 16
- Cysteine and methionine metabolism: 16, 20
- Amino sugar and nucleotide sugar metabolism: 16, 21
- Fructose and mannose metabolism: 15, 12
- Nicotinate and nicotinamide metabolism: 15, 15
- Folate biosynthesis: 14, 13
- Glycolysis / Gluconeogenesis: 14, 22
- Pantothenate and CoA biosynthesis: 14, 8
- Histidine metabolism: 14, 12
- Lysine biosynthesis: 14, 9
- Terpenoid backbone biosynthesis: 13, 8
- Pentose phosphate pathway: 13, 16
- Valine, leucine and isoleucine biosynthesis: 12, 9
- Galactose metabolism: 11, 22
- Ubiquinone and other terpenoid-quinone biosynthesis: 11, 7
- Starch and sucrose metabolism: 10, 52
- Vitamin B6 metabolism: 10, 8
- Citrate cycle (TCA cycle): 10, 15
- One carbon pool by folate: 10, 12
- biotin biosynthesis I: 10, 13
- Riboflavin metabolism: 9, 5
- Thiamine metabolism: 9, 8
- Propanoate metabolism: 9, 13
- Fatty Acid Degradation: 8, 1
- Glyoxylate and dicarboxylate metabolism: 8, 7
- Pyruvate metabolism: 8, 8
- Peptidoglycan biosynthesis: 7, 6
- Biotin metabolism: 7, 6
- Streptomycin biosynthesis: 6, 17
- Valine, leucine and isoleucine degradation: 6, 5
- Methane metabolism: 5, 6
- Glycerophospholipid metabolism: 5, 9
- superpathway of chorismate metabolism: 4, 4
- Nitrogen metabolism: 4, 3
- Carbon fixation in photosynthetic organisms: 3, 3
- D-Glutamine and D-glutamate metabolism: 3, 3
- Glycerolipid metabolism: 3, 4
- ubiquinol-8 biosynthesis (eukaryotic): 3, 0
- glycine biosynthesis II: 3, 0
- Taurine and hypotaurine metabolism: 2, 2
- Inositol phosphate metabolism: 2, 1
- Phenylalanine metabolism: 2, 7
- Phosphonate and phosphinate metabolism: 2, 2
- Lipoic acid metabolism: 2, 1
- Lysine degradation: 2, 1
- Tryptophan metabolism: 2, 1
- Butanoate metabolism: 2, 9
- Glutathione metabolism: 2, 3
- D-Alanine metabolism: 2, 2
- aerobic respiration I (cytochrome c): 2, 5
- Sulfur metabolism: 2, 5
- beta-Alanine metabolism: 2, 2
- long-chain fatty acid activation: 2, 7
- superpathway of fucose and rhamnose degradation: 2, 4
- Lipid A-core biosynthesis (E. coli K-12): 2, 0
- L-histidine degradation II: 2, 0
- superpathway of (Kdo)2-lipid A biosynthesis: 1, 1
- D-arabinose degradation II: 1, 1
- 2-deoxy-D-glucose 6-phosphate degradation: 1, 1
- spermine and spermidine degradation I: 1, 1
- L-lysine biosynthesis I: 1, 1
- 1,3-propanediol biosynthesis (engineered): 1, 1
- superoxide radicals degradation: 1, 1
- choline-O-sulfate degradation: 1, 3
- rubber biosynthesis: 1, 1
- heterolactic fermentation: 1, 1
- ATP biosynthesis: 1, 9
- Tyrosine metabolism: 1, 1
- superpathway of methylglyoxal degradation: 1, 1
- vancomycin resistance I: 1, 1
- acetoin degradation: 1, 1
- enterobacterial common antigen biosynthesis: 1, 6
- phenylmercury acetate degradation: 1, 2
- Carotenoid biosynthesis: 1, 2
- Benzoate degradation: 1, 1
- L-methionine salvage from L-homocysteine: 1, 1
- Caprolactam degradation: 1, 1
- Aminobenzoate degradation: 1, 2
- 9-decynoate biosynthesis: 1, 5
- muropeptide degradation: 1, 1
- sedoheptulose bisphosphate bypass: 1, 2
- superpathway of purine nucleotides de novo biosynthesis II: 1, 1
- pentose phosphate pathway (oxidative branch) I: 1, 1
- Sphingolipid metabolism: 1, 1
- thiamine diphosphate biosynthesis I (E. coli): 1, 1
- biotin biosynthesis II: 1, 1
- pyruvate fermentation to acetate and lactate I: 1, 1
- methylerythritol phosphate pathway I: 1, 1
- UDP-N-acetyl-beta-L-fucosamine biosynthesis: 1, 2
- lipoate biosynthesis and incorporation III (Bacillus): 1, 1
- glycogen degradation I: 1, 1
- L-lysine degradation VII: 1, 0
- pyridoxal 5'-phosphate biosynthesis II: 1, 0
- superpathway of fatty acid biosynthesis II (plant): 1, 0
- fatty acid elongation -- saturated: 1, 0
- palmitate biosynthesis I (animals and fungi): 1, 0

Biomass reaction biomass: 0.00280616 Heme + 0.00280616 Siroheme + 0.0250106 core oligosaccharide lipid A + 0.00280616 Ca2+ + 0.0311453 Stearoylcardiolipin (B. subtilis) + 0.00280616 Calomide + 0.00280616 Tetrahydrofolate + 0.00280616 Ubiquinone-8 + 0.00280616 Fe2+ + 0.0250106 Peptidoglycan polymer (n subunits) + 0.00280616 Menaquinone 8 + 0.00280616 Riboflavin + 0.00280616 NAD + 40.1102 ATP + 0.219088 L-Glutamate + 0.0908319 UTP + 0.00280616 FMN + 0.00280616 Spermidine + 0.00280616 CoA + 0.0311453 phosphatidylethanolamine dioctadecanoyl + 0.0311453 Phosphatidylglycerol dioctadecanoyl + 0.00280616 Sulfate + 0.427934 L-Alanine + DNA replication + 0.00280616 Mn2+ + 0.00280616 Zn2+ + 0.211073 L-Threonine + 0.00280616 10-Formyltetrahydrofolate + 0.00280616 Pyridoxal phosphate + 0.00280616 BIOT + 0.00280616 ACP + 0.246697 L-Arginine + 0.00280616 S-Adenosyl-L-methionine + 0.0157642 TTP + Protein biosynthesis + 0.135407 GTP + 0.375389 L-Leucine + 0.00280616 GSH + 0.00280616 Co2+ + 0.00280616 Cu2+ + 0.200831 L-Aspartate + 0.184355 L-Proline + 0.0841036 CTP + 0.00280616 2-Demethylmenaquinone 8 + 0.241799 L-Isoleucine + 0.219088 L-Glutamine + 0.00280616 NADP + 0.00280616 5-Methyltetrahydrofolate + 0.50987 Glycine + 0.154519 L-Phenylalanine + RNA transcription + 0.00280616 Putrescine + 0.0162769 dCTP + 0.200831 L-Asparagine + 0.127801 L-Methionine + 0.00280616 UDP-N-acetylglucosamine + 0.0157642 dATP + 0.00280616 Cl- + 0.352233 L-Valine + 0.0250106 Bactoprenyl diphosphate + 0.120677 L-Tyrosine + 0.0472019 L-Tryptophan + 0.0162769 dGTP + 0.00280616 fe3 + 0.0761465 L-Cysteine + 0.00280616 TPP + 0.0792636 L-Histidine + 35.5403 H2O + 0.00280616 FAD + 0.179456 L-Serine + 0.00280616 K+ + 0.285438 L-Lysine + 0.00280616 Mg => 0.00280616 apo-ACP + Biomass + 40 ADP + 40 H+ + 0.4846 PPi + 39.9972 Phosphate + 0.00280616 Dimethylbenzimidazole + 0.0250106 Peptidoglycan polymer (n-1 subunits) + 0.00280616 Cobinamide